Tyrosine, Tryptophan, and Phenylalanine Metabolism in an organism or community that the file does not name
Subsystem of NT5009 (franciscozorrilla/melanie_screen_GEMs), a genome-scale metabolic model of an organism or community that the file does not name. It holds 20 reactions and 22 genes.
The model file names no subsystems; reactions are grouped by the subsystem or pathway that their identifiers have in BiGG, VMH, KEGG or MetaCyc, so a group may be only a fragment of its pathway.

1. 3-deoxy-D-arabino-heptulosonate 7-phosphate synthetase, EC 2.5.1.54
   D-Erythrose 4-phosphate + H2O + Phosphoenolpyruvate → 2-Dehydro-3-deoxy-D-arabino-heptonate 7-phosphate + Phosphate  (cytosol)
   Genes: CP001107_1_1971

2. 3-dehydroquinate synthase, EC 4.2.3.4
   2-Dehydro-3-deoxy-D-arabino-heptonate 7-phosphate → 3-Dehydroquinate + Phosphate  (cytosol)
   Genes: CP001107_1_1301

3. 3-dehydroquinate dehydratase, irreversible, EC 4.2.1.10
   3-Dehydroquinate → 3-Dehydroshikimate + H2O  (cytosol)
   Genes: CP001107_1_2516

4. Shikimate dehydrogenase, EC 1.1.1.282
   3-Dehydroshikimate + H+ + NADPH ⇌ NADP+ + Shikimate  (cytosol)
   Genes: CP001107_1_2518 or CP001107_1_2523

5. Shikimate kinase, EC 2.7.1.71
   ATP + Shikimate → ADP + H+ + Shikimate 5-phosphate  (cytosol)
   Genes: CP001107_1_2511 or CP001107_1_401

6. 3-phosphoshikimate 1-carboxyvinyltransferase, EC 2.5.1.19
   Phosphoenolpyruvate + Shikimate 5-phosphate ⇌ 5-O-(1-Carboxyvinyl)-3-phosphoshikimate + Phosphate  (cytosol)
   Genes: CP001107_1_1750

7. Chorismate synthase, EC 4.2.3.5
   5-O-(1-Carboxyvinyl)-3-phosphoshikimate → Chorismate + Phosphate  (cytosol)
   Genes: CP001107_1_1660

8. Anthranilate synthase, EC 4.1.3.27
   Chorismate + L-Glutamine → Anthranilate + L-Glutamate + H+ + Pyruvate  (cytosol)
   Genes: CP001107_1_2642 or CP001107_1_2643 or (CP001107_1_2642 and CP001107_1_2643)

9. Anthranilate phosphoribosyltransferase, EC 2.4.2.18
   Anthranilate + 5-Phospho-alpha-D-ribose 1-diphosphate → Diphosphate + N-(5-Phospho-D-ribosyl)anthranilate  (cytosol)
   Genes: CP001107_1_2641 or CP001107_1_2642 or CP001107_1_2643

10. Phosphoribosylanthranilate isomerase (irreversible), EC 5.3.1.24
   N-(5-Phospho-D-ribosyl)anthranilate → 1-(2-Carboxyphenylamino)-1-deoxy-D-ribulose 5-phosphate  (cytosol)
   Genes: CP001107_1_233

11. Indole-3-glycerol-phosphate synthase, EC 4.1.1.48
   1-(2-Carboxyphenylamino)-1-deoxy-D-ribulose 5-phosphate + H+ → C'-(3-Indolyl)-glycerol 3-phosphate + CO2 + H2O  (cytosol)
   Genes: CP001107_1_2640

12. Tryptophan synthase (indoleglycerol phosphate), EC 4.2.1.20
   C'-(3-Indolyl)-glycerol 3-phosphate + L-Serine → Glyceraldehyde 3-phosphate + H2O + L-Tryptophan  (cytosol)
   Genes: CP001107_1_2638 or CP001107_1_2639 or (CP001107_1_2638 and CP001107_1_2639)

13. Tryptophan synthase (indoleglycerol phosphate), EC 4.2.1.20
   C'-(3-Indolyl)-glycerol 3-phosphate → Glyceraldehyde 3-phosphate + Indole  (cytosol)
   Genes: CP001107_1_2638

14. Tryptophan synthase (indole), EC 4.2.1.20
   Indole + L-Serine → H2O + L-Tryptophan  (cytosol)
   Genes: CP001107_1_2639

15. Phenylalanine transaminase, EC 2.6.1.9
   2-Oxoglutarate + L-Phenylalanine ⇌ L-Glutamate + Phenylpyruvate  (cytosol)
   Genes: CP001107_1_1277 or CP001107_1_2662 or CP001107_1_481

16. Tyrosine transaminase, EC 2.6.1.1, 2.6.1.5, 2.6.1.57
   2-Oxoglutarate + L-Tyrosine ⇌ 3-(4-Hydroxyphenyl)pyruvate + L-Glutamate  (cytosol)
   Genes: CP001107_1_1277 or CP001107_1_2662 or CP001107_1_481

17. Indolepyruvate ferredoxin oxidoreductase (phenylpyvurate)
   CoA + Phenylpyruvate + Ferredoxin (oxidized form 4:2) ⇌ CO2 + H+ + Phenylacetyl-CoA + Ferredoxin (reduced form 4:2)  (cytosol)

18. Chorismate mutase, EC 5.4.99.5
   Chorismate → Prephenate  (cytosol)
   Genes: CP001107_1_1727 or CP001107_1_627

19. Prephenate dehydrogenase, EC 1.3.1.12
   NAD+ + Prephenate → 3-(4-Hydroxyphenyl)pyruvate + CO2 + NADH  (cytosol)
   Genes: CP001107_1_1749

20. Prephenate dehydratase, EC 4.2.1.91
   H+ + Prephenate → CO2 + H2O + Phenylpyruvate  (cytosol)
   Genes: CP001107_1_1727